Cardiolipin Biosynthesis CL(15:0/20:0/21:0/21:0) (SMP0222143, PW223836)

Organism: Homo sapiens
Category: Metabolic

Description
Cardiolipin (CL) is an important component of the inner mitochondrial membrane where it constitutes about 20% of the total lipid composition. It is essential for the optimal function of numerous enzymes that are involved in mitochondrial energy metabolism (Wikipedia). Cardiolipin biosynthesis occurs mainly in the mitochondria, but there also exists an alternative synthesis route for CDP-diacylglycerol that takes place in the endoplasmic reticulum. This second route may supplement this pathway. All membrane-localized enzymes are coloured dark green in the image. First, dihydroxyacetone phosphate (or glycerone phosphate) from glycolysis is used by the cytosolic enzyme glycerol-3-phosphate dehydrogenase [NAD(+)] to synthesize sn-glycerol 3-phosphate. Second, the mitochondrial outer membrane enzyme glycerol-3-phosphate acyltransferase esterifies an acyl-group to the sn-1 position of sn-glycerol 3-phosphate to form 1-acyl-sn-glycerol 3-phosphate (lysophosphatidic acid or LPA). Third, the enzyme 1-acyl-sn-glycerol-3-phosphate acyltransferase converts LPA into phosphatidic acid (PA or 1,2-diacyl-sn-glycerol 3-phosphate) by esterifying an acyl-group to the sn-2 position of the glycerol backbone. PA is then transferred to the inner mitochondrial membrane to continue cardiolipin synthesis. Fourth, magnesium-dependent phosphatidate cytidylyltransferase catalyzes the conversion of PA into CDP-diacylglycerol. Fifth, CDP-diacylglycerol--glycerol-3-phosphate 3-phosphatidyltransferase synthesizes phosphatidylglycerophosphate (PGP). Sixth, phosphatidylglycerophosphatase and protein-tyrosine phosphatase dephosphorylates PGP to form phosphatidylglycerol (PG). Last, cardiolipin synthase catalyzes the synthesis of cardiolipin by transferring a phosphatidyl group from a second CDP-diacylglycerol to PG. It requires a divalent metal cation cofactor.

Proteins
Glycerol-3-phosphate dehydrogenase [NAD(+)], cytoplasmic (GPD1, P21695); 1-Acyl-sn-glycerol-3-phosphate acyltransferase epsilon (AGPAT5, Q9NUQ2); Phosphatidate cytidylyltransferase 2 (CDS2, O95674); CDP-diacylglycerol--glycerol-3-phosphate 3-phosphatidyltransferase, mitochondrial (PGS1, Q32NB8); Phosphatidylglycerophosphatase and protein-tyrosine phosphatase 1 (PTPMT1, Q8WUK0); Cardiolipin synthase (CRLS1, Q9UJA2); Glycerol-3-phosphate acyltransferase

Genes in the diagram
GPAM

Metabolites
CDP-DG(15:0/15:0); Coenzyme A; Cytidine monophosphate; Cytidine triphosphate; Dihydroxyacetone phosphate; Glycerol 3-phosphate; Hydrogen Ion; LysoPA(15:0/0:0); NAD; NADH; Oleoyl-CoA; PA(15:0/15:0); PG(16:0/16:0); PGP(15:0/15:0); Phosphate; Pyrophosphate; Tetradecanoyl-CoA ; Water

Reactions among these elements
1. Dihydroxyacetone phosphate + NADH => Glycerol 3-phosphate + NAD; catalysed by Glycerol-3-phosphate dehydrogenase [NAD(+)], cytoplasmic (GPD1)
2. CDP-DG(15:0/15:0) + Glycerol 3-phosphate => PGP(15:0/15:0) + Cytidine monophosphate; catalysed by CDP-diacylglycerol--glycerol-3-phosphate 3-phosphatidyltransferase, mitochondrial

References
PMID 16678169, PMID 21173190, PMID 22409430, PMID 18238778, PMID 16460752, PMID 24549054, PMID 7772607, PMID 14702039, PMID 17974005